Metabolic pathways - Campylobacter fetus subsp. venerealis 84-112 (part 2 of 5)
KEGG pathway cfz01100
Organism: Campylobacter fetus subsp. venerealis 84-112 (Prokaryotes > Bacteria > Campylobacterota > Campylobacter)
Genes are placed on KEGG's reference pathway by orthology. The organism may not use every step.

[Tryptophan biosynthesis, chorismate => tryptophan (module M00023, complete in this genome)]
2. Anthranilate <=> N-(5-Phospho-D-ribosyl)anthranilate. N-(5-Phospho-D-ribosyl)anthranilate + Diphosphate <=> Anthranilate + 5-Phospho-alpha-D-ribose 1-diphosphate (R01073, EC 2.4.2.18). Catalysed by anthranilate synthase/phosphoribosyltransferase: CSG_4310.
3. N-(5-Phospho-D-ribosyl)anthranilate <=> 1-(2-Carboxyphenylamino)-1-deoxy-D-ribulose 5-phosphate (R03509, EC 5.3.1.24). Catalysed by phosphoribosylanthranilate isomerase: CSG_4320.
4. 1-(2-Carboxyphenylamino)-1-deoxy-D-ribulose 5-phosphate <=> Indoleglycerol phosphate. 1-(2-Carboxyphenylamino)-1-deoxy-D-ribulose 5-phosphate <=> Indoleglycerol phosphate + CO2 + H2O (R03508, EC 4.1.1.48). Catalysed by indole-3-glycerol phosphate synthase: CSG_6680.
5. Indoleglycerol phosphate <=> L-Tryptophan. L-Serine + Indoleglycerol phosphate <=> L-Tryptophan + D-Glyceraldehyde 3-phosphate + H2O (R02722, EC 4.2.1.20). Catalysed by tryptophan synthase alpha chain: CSG_4340; tryptophan synthase beta chain: CSG_4330.

[Threonine biosynthesis, aspartate => homoserine => threonine (module M00018, complete in this genome)]
1. L-Aspartate <=> 4-Phospho-L-aspartate. Reaction R00480 (CSG_8790), as in step 1 of module M00016.
2. 4-Phospho-L-aspartate <=> L-Aspartate 4-semialdehyde. Reaction R02291 (CSG_15950), as in step 2 of module M00016.
3. L-Aspartate 4-semialdehyde <=> L-Homoserine. L-Homoserine + NAD+ <=> L-Aspartate 4-semialdehyde + NADH + H+ (R01773, EC 1.1.1.3). Catalysed by homoserine dehydrogenase: CSG_3740. Alternatively: L-Homoserine + NADP+ <=> L-Aspartate 4-semialdehyde + NADPH + H+ (R01775, EC 1.1.1.3). Catalysed by homoserine dehydrogenase: CSG_3740.
4. L-Homoserine <=> O-Phospho-L-homoserine. ATP + L-Homoserine <=> ADP + O-Phospho-L-homoserine (R01771, EC 2.7.1.39). Catalysed by homoserine kinase: CSG_16300.
5. O-Phospho-L-homoserine <=> L-Threonine. O-Phospho-L-homoserine + H2O <=> L-Threonine + Orthophosphate (R01466, EC 4.2.3.1). Catalysed by threonine synthase: CSG_9120.

[Ornithine biosynthesis, glutamate => ornithine (module M00028, complete in this genome)]
1. L-Glutamate <=> N-Acetyl-L-glutamate. Acetyl-CoA + L-Glutamate <=> CoA + N-Acetyl-L-glutamate (R00259, EC 2.3.1.1). Catalysed by amino-acid N-acetyltransferase: CSG_8090; glutamate N-acetyltransferase / amino-acid N-acetyltransferase: CSG_10210.
2. N-Acetyl-L-glutamate <=> N-Acetyl-L-glutamate 5-phosphate. ATP + N-Acetyl-L-glutamate <=> ADP + N-Acetyl-L-glutamate 5-phosphate (R02649, EC 2.7.2.8). Catalysed by acetylglutamate kinase: CSG_9130.
3. N-Acetyl-L-glutamate 5-phosphate <=> N-Acetyl-L-glutamate 5-semialdehyde. N-Acetyl-L-glutamate 5-semialdehyde + Orthophosphate + NADP+ <=> N-Acetyl-L-glutamate 5-phosphate + NADPH + H+ (R03443, EC 1.2.1.38). Catalysed by N-acetyl-gamma-glutamyl-phosphate reductase: CSG_4080.
4. N-Acetyl-L-glutamate 5-semialdehyde <=> N-Acetylornithine. N-Acetylornithine + 2-Oxoglutarate <=> N-Acetyl-L-glutamate 5-semialdehyde + L-Glutamate (R02283, EC 2.6.1.11). Catalysed by acetylornithine/N-succinyldiaminopimelate aminotransferase: CSG_10670.
5. N-Acetylornithine <=> L-Ornithine. N-Acetylornithine + L-Glutamate <=> L-Ornithine + N-Acetyl-L-glutamate (R02282, EC 2.3.1.35). Catalysed by glutamate N-acetyltransferase / amino-acid N-acetyltransferase: CSG_10210.

[Guanine ribonucleotide biosynthesis, IMP => GDP,GTP (module M00050, complete in this genome)]
1. IMP <=> Xanthosine 5'-phosphate. IMP + NAD+ + H2O <=> Xanthosine 5'-phosphate + NADH + H+ (R01130, EC 1.1.1.205). Catalysed by IMP dehydrogenase: CSG_6400.
2. Xanthosine 5'-phosphate <=> GMP. ATP + Xanthosine 5'-phosphate + Ammonia <=> AMP + Diphosphate + GMP (R01230, EC 6.3.5.2). Catalysed by GMP synthase (glutamine-hydrolysing): CSG_14110. Alternatively: ATP + Xanthosine 5'-phosphate + L-Glutamine + H2O <=> AMP + Diphosphate + GMP + L-Glutamate (R01231, EC 6.3.5.2). Catalysed by GMP synthase (glutamine-hydrolysing): CSG_14110.
3. GMP <=> GDP. ATP + GMP <=> ADP + GDP (R00332, EC 2.7.4.8). Catalysed by guanylate kinase: CSG_15760.
4. GDP <=> GTP. ATP + GDP <=> ADP + GTP (R00330, EC 2.7.4.6). Catalysed by nucleoside-diphosphate kinase: CSG_3150.

[Pyrimidine ribonucleotide biosynthesis, UMP => UDP/UTP,CDP/CTP (module M00052, complete in this genome)]
1. UMP <=> UDP. ATP + UMP <=> ADP + UDP (R00158, EC 2.7.4.22). Catalysed by uridylate kinase: CSG_7790.
2. UDP <=> UTP. ATP + UDP <=> ADP + UTP (R00156, EC 2.7.4.6). Catalysed by nucleoside-diphosphate kinase: CSG_3150.
3. UTP <=> CTP. ATP + UTP + Ammonia <=> ADP + Orthophosphate + CTP (R00571, EC 6.3.4.2). Catalysed by CTP synthase: CSG_18840. Alternatively: ATP + UTP + L-Glutamine + H2O <=> ADP + Orthophosphate + CTP + L-Glutamate (R00573, EC 6.3.4.2). Catalysed by CTP synthase: CSG_18840.
4. CTP <=> CDP. ATP + CDP <=> ADP + CTP (R00570, EC 2.7.4.6). Catalysed by nucleoside-diphosphate kinase: CSG_3150.

[ADP-LDmanHep biosynthesis, sedoheptulose-7P => ADP-LDmanHep (module M00064, complete in this genome)]
1. Sedoheptulose 7-phosphate <=> D-glycero-beta-D-manno-Heptose 7-phosphate (R05645, EC 5.3.1.28). Catalysed by D-sedoheptulose 7-phosphate isomerase: CSG_15490.
2. D-glycero-beta-D-manno-Heptose 7-phosphate <=> D-glycero-beta-D-manno-Heptose 1,7-bisphosphate. ATP + D-glycero-beta-D-manno-Heptose 7-phosphate <=> ADP + D-glycero-beta-D-manno-Heptose 1,7-bisphosphate (R05646, EC 2.7.1.167). Catalysed by D-beta-D-heptose 7-phosphate kinase / D-beta-D-heptose 1-phosphate adenosyltransferase: CSG_15510.
3. D-glycero-beta-D-manno-Heptose 1,7-bisphosphate <=> D-glycero-beta-D-manno-Heptose 1-phosphate. D-glycero-beta-D-manno-Heptose 1,7-bisphosphate + H2O <=> D-glycero-beta-D-manno-Heptose 1-phosphate + Orthophosphate (R05647, EC 3.1.3.82). Catalysed by D-glycero-D-manno-heptose 1,7-bisphosphate phosphatase: CSG_15530.
4. D-glycero-beta-D-manno-Heptose 1-phosphate <=> ADP-D-glycero-beta-D-manno-heptose. ATP + D-glycero-beta-D-manno-Heptose 1-phosphate <=> Diphosphate + ADP-D-glycero-beta-D-manno-heptose (R05644, EC 2.7.7.70). Catalysed by D-beta-D-heptose 7-phosphate kinase / D-beta-D-heptose 1-phosphate adenosyltransferase: CSG_15510.
5. ADP-D-glycero-beta-D-manno-heptose <=> ADP-L-glycero-beta-D-manno-heptose (R05176, EC 5.1.3.20). Catalysed by ADP-L-glycero-D-manno-heptose 6-epimerase: CSG_15520.

[Pentose phosphate pathway, non-oxidative phase, fructose-6P => ribose-5P (module M00007, complete in this genome)]
1. D-Fructose 6-phosphate + D-Glyceraldehyde 3-phosphate <=> D-Erythrose 4-phosphate + D-Xylulose 5-phosphate (R01067, EC 2.2.1.1). Catalysed by transketolase: CSG_17250, CSG_17260, CSG_700.
2. D-Erythrose 4-phosphate + D-Fructose 6-phosphate <=> Sedoheptulose 7-phosphate + D-Glyceraldehyde 3-phosphate. Sedoheptulose 7-phosphate + D-Glyceraldehyde 3-phosphate <=> D-Erythrose 4-phosphate + D-Fructose 6-phosphate (R08575, EC 2.2.1.2). Catalysed by transaldolase: CSG_4140.
3. Sedoheptulose 7-phosphate + D-Glyceraldehyde 3-phosphate <=> D-Ribose 5-phosphate + D-Xylulose 5-phosphate (R01641, EC 2.2.1.1). Catalysed by transketolase: CSG_17250, CSG_17260, CSG_700.
4. D-Xylulose 5-phosphate <=> D-Ribulose 5-phosphate. D-Ribulose 5-phosphate <=> D-Xylulose 5-phosphate (R01529, EC 5.1.3.1). Catalysed by ribulose-phosphate 3-epimerase: CSG_11280.
5. D-Ribulose 5-phosphate <=> D-Ribose 5-phosphate. D-Ribose 5-phosphate <=> D-Ribulose 5-phosphate (R01056, EC 5.3.1.6). Catalysed by ribose 5-phosphate isomerase B: CSG_8220.

[Coenzyme A biosynthesis, pantothenate => CoA (module M00120, complete in this genome)]
1. Pantothenate <=> D-4'-Phosphopantothenate. ATP + Pantothenate <=> ADP + D-4'-Phosphopantothenate (R03018, EC 2.7.1.33). Catalysed by type III pantothenate kinase: CSG_8430.
2. D-4'-Phosphopantothenate <=> (R)-4'-Phosphopantothenoyl-L-cysteine. CTP + D-4'-Phosphopantothenate + L-Cysteine <=> CMP + Diphosphate + (R)-4'-Phosphopantothenoyl-L-cysteine (R04231, EC 6.3.2.5). Catalysed by phosphopantothenoylcysteine decarboxylase / phosphopantothenate---cysteine ligase: CSG_12400.
3. (R)-4'-Phosphopantothenoyl-L-cysteine <=> Pantetheine 4'-phosphate. (R)-4'-Phosphopantothenoyl-L-cysteine <=> Pantetheine 4'-phosphate + CO2 (R03269, EC 4.1.1.36). Catalysed by phosphopantothenoylcysteine decarboxylase / phosphopantothenate---cysteine ligase: CSG_12400.
4. Pantetheine 4'-phosphate <=> Dephospho-CoA. ATP + Pantetheine 4'-phosphate <=> Diphosphate + Dephospho-CoA (R03035, EC 2.7.7.3). Catalysed by pantetheine-phosphate adenylyltransferase: CSG_11000.
5. Dephospho-CoA <=> CoA. ATP + Dephospho-CoA <=> ADP + CoA (R00130, EC 2.7.1.24). Catalysed by dephospho-CoA kinase: CSG_19450.

[Biotin biosynthesis, pimeloyl-ACP/CoA => biotin (module M00123, complete in this genome)]
1. Pimeloyl-[acyl-carrier protein] <=> 8-Amino-7-oxononanoate. Pimeloyl-[acyl-carrier protein] + L-Alanine <=> 8-Amino-7-oxononanoate + Acyl-carrier protein + CO2 (R10124, EC 2.3.1.47). Catalysed by 8-amino-7-oxononanoate synthase: CSG_880.
2. New starting compound: Pimeloyl-CoA <=> 8-Amino-7-oxononanoate. Pimeloyl-CoA + L-Alanine <=> 8-Amino-7-oxononanoate + CoA + CO2 (R03210, EC 2.3.1.47). Catalysed by 8-amino-7-oxononanoate synthase: CSG_880.
3. 8-Amino-7-oxononanoate <=> 7,8-Diaminononanoate. S-Adenosyl-L-methionine + 8-Amino-7-oxononanoate <=> S-Adenosyl-4-methylthio-2-oxobutanoate + 7,8-Diaminononanoate (R03231, EC 2.6.1.62). Catalysed by adenosylmethionine---8-amino-7-oxononanoate aminotransferase: CSG_1580.
4. 7,8-Diaminononanoate <=> Dethiobiotin. ATP + 7,8-Diaminononanoate + CO2 <=> ADP + Orthophosphate + Dethiobiotin (R03182, EC 6.3.3.3). Catalysed by dethiobiotin synthetase: CSG_850.
5. Dethiobiotin <=> Biotin. Dethiobiotin + Sulfur donor + 2 S-Adenosyl-L-methionine + 2 e- + 2 H+ <=> Biotin + 2 L-Methionine + 2 5'-Deoxyadenosine (R01078, EC 2.8.1.6). Catalysed by biotin synthase: CSG_2590.

[Molybdenum cofactor biosynthesis, GTP => molybdenum cofactor (module M00880, complete in this genome)]
1. GTP <=> (8S)-3',8-Cyclo-7,8-dihydroguanosine 5'-triphosphate. GTP + S-Adenosyl-L-methionine + Reduced acceptor <=> (8S)-3',8-Cyclo-7,8-dihydroguanosine 5'-triphosphate + 5'-Deoxyadenosine + L-Methionine + Acceptor (R09394, EC 4.1.99.22). Catalysed by GTP 3',8-cyclase: CSG_3030.
2. (8S)-3',8-Cyclo-7,8-dihydroguanosine 5'-triphosphate <=> Precursor Z. (8S)-3',8-Cyclo-7,8-dihydroguanosine 5'-triphosphate + H2O <=> Precursor Z + Diphosphate (R11372, EC 4.6.1.17). Catalysed by cyclic pyranopterin monophosphate synthase: CSG_1460.
3. Precursor Z <=> Molybdopterin. Precursor Z + 2 Thiocarboxy-[sulfur-carrier protein] <=> Molybdopterin + 2 Sulfur-carrier protein (R09395, EC 2.8.1.12). Catalysed by molybdopterin synthase catalytic subunit: CSG_2750.
4. Molybdopterin <=> Adenylated molybdopterin. ATP + Molybdopterin <=> Diphosphate + Adenylated molybdopterin (R09726, EC 2.7.7.75). Catalysed by molybdopterin adenylyltransferase: CSG_11310.
5. Adenylated molybdopterin <=> Molybdoenzyme molybdenum cofactor. Adenylated molybdopterin + Molybdate <=> Molybdoenzyme molybdenum cofactor + AMP + H2O (R09735, EC 2.10.1.1). Catalysed by molybdopterin molybdotransferase: CSG_11010, CSG_2720.

[Menaquinone biosynthesis, modified futalosine pathway (module M00931, complete in this genome)]
1. Chorismate <=> 3-[(1-Carboxyvinyl)oxy]benzoate. Chorismate <=> 3-[(1-Carboxyvinyl)oxy]benzoate + H2O (R10666, EC 4.2.1.151). Catalysed by chorismate dehydratase: CSG_16940.
2. 3-[(1-Carboxyvinyl)oxy]benzoate <=> 6-Amino-6-deoxyfutalosine. S-Adenosyl-L-methionine + 3-[(1-Carboxyvinyl)oxy]benzoate + H2O <=> 6-Amino-6-deoxyfutalosine + L-Methionine + HCO3- (R10667, EC 2.5.1.120). Catalysed by aminodeoxyfutalosine synthase: CSG_2310.
3. 6-Amino-6-deoxyfutalosine <=> Dehypoxanthine futalosine. 6-Amino-6-deoxyfutalosine + H2O <=> Dehypoxanthine futalosine + Adenine (R10668, EC 3.2.2.30). Catalysed by adenosylhomocysteine/aminodeoxyfutalosine nucleosidase: CSG_16500.
4. Dehypoxanthine futalosine <=> Cyclic dehypoxanthine futalosine. Dehypoxanthine futalosine + S-Adenosyl-L-methionine <=> Cyclic dehypoxanthine futalosine + 5'-Deoxyadenosine + L-Methionine (R08588, EC 1.21.98.1). Catalysed by cyclic dehypoxanthinyl futalosine synthase: CSG_11890.
5. Cyclic dehypoxanthine futalosine <=> 1,4-Dihydroxy-6-naphthoate. Cyclic dehypoxanthine futalosine <=> 1,4-Dihydroxy-6-naphthoate + Glycerone (R08589, EC 4.1.99.29). Catalysed by 5,8-dihydroxy-2-naphthoate synthase: CSG_2860.

[Adenine ribonucleotide biosynthesis, IMP => ADP,ATP (module M00049, complete in this genome)]
1. IMP <=> N6-(1,2-Dicarboxyethyl)-AMP. GTP + IMP + L-Aspartate <=> GDP + Orthophosphate + N6-(1,2-Dicarboxyethyl)-AMP (R01135, EC 6.3.4.4). Catalysed by adenylosuccinate synthase: CSG_4500.
2. N6-(1,2-Dicarboxyethyl)-AMP <=> AMP. N6-(1,2-Dicarboxyethyl)-AMP <=> Fumarate + AMP (R01083, EC 4.3.2.2). Catalysed by adenylosuccinate lyase: CSG_19870.
3. AMP <=> ADP. ATP + AMP <=> 2 ADP (R00127, EC 2.7.4.3). Catalysed by adenylate kinase: CSG_7960.
4. ADP <=> ATP. ATP + NDP <=> ADP + Nucleoside triphosphate (R00331, EC 2.7.4.6). Catalysed by nucleoside-diphosphate kinase: CSG_3150.

[CMP-KDO biosynthesis, ribulose-5P => CMP-KDO (module M00063, complete in this genome)]
1. D-Ribulose 5-phosphate <=> D-Arabinose 5-phosphate. D-Arabinose 5-phosphate <=> D-Ribulose 5-phosphate (R01530, EC 5.3.1.13). Catalysed by arabinose-5-phosphate isomerase: CSG_19780.
2. D-Arabinose 5-phosphate <=> 3-Deoxy-D-manno-octulosonate 8-phosphate. 3-Deoxy-D-manno-octulosonate 8-phosphate + Orthophosphate <=> Phosphoenolpyruvate + D-Arabinose 5-phosphate + H2O (R03254, EC 2.5.1.55). Catalysed by 2-dehydro-3-deoxyphosphooctonate aldolase (KDO 8-P synthase): CSG_14770.
3. 3-Deoxy-D-manno-octulosonate 8-phosphate <=> 3-Deoxy-D-manno-octulosonate. 3-Deoxy-D-manno-octulosonate 8-phosphate + H2O <=> 3-Deoxy-D-manno-octulosonate + Orthophosphate (R03350, EC 3.1.3.45). Catalysed by 3-deoxy-D-manno-octulosonate 8-phosphate phosphatase (KDO 8-P phosphatase): CSG_8050.
4. 3-Deoxy-D-manno-octulosonate <=> CMP-3-deoxy-D-manno-octulosonate. CTP + 3-Deoxy-D-manno-octulosonate <=> Diphosphate + CMP-3-deoxy-D-manno-octulosonate (R03351, EC 2.7.7.38). Catalysed by 3-deoxy-manno-octulosonate cytidylyltransferase (CMP-KDO synthetase): CSG_9110.

[Leucine biosynthesis, 2-oxoisovalerate => 2-oxoisocaproate (module M00432, complete in this genome)]
1. 3-Methyl-2-oxobutanoic acid + Acetyl-CoA <=> alpha-Isopropylmalate. alpha-Isopropylmalate + CoA <=> Acetyl-CoA + 3-Methyl-2-oxobutanoic acid + H2O (R01213, EC 2.3.3.13). Catalysed by 2-isopropylmalate synthase: CSG_14840.
2. alpha-Isopropylmalate => (2R,3S)-3-Isopropylmalate. alpha-Isopropylmalate <=> 2-Isopropylmaleate + H2O (R03968, EC 4.2.1.33). Catalysed by 3-isopropylmalate/(R)-2-methylmalate dehydratase large subunit: CSG_2780; 3-isopropylmalate/(R)-2-methylmalate dehydratase small subunit: CSG_9740. Then: (2R,3S)-3-Isopropylmalate <=> 2-Isopropylmaleate + H2O (R04001, EC 4.2.1.33). Catalysed by 3-isopropylmalate/(R)-2-methylmalate dehydratase large subunit: CSG_2780; 3-isopropylmalate/(R)-2-methylmalate dehydratase small subunit: CSG_9740.
3. (2R,3S)-3-Isopropylmalate <=> 4-Methyl-2-oxopentanoate. (2R,3S)-3-Isopropylmalate + NAD+ <=> (2S)-2-Isopropyl-3-oxosuccinate + NADH + H+ (R04426, EC 1.1.1.85). Catalysed by 3-isopropylmalate dehydrogenase: CSG_9750. Then: 4-Methyl-2-oxopentanoate + CO2 <=> (2S)-2-Isopropyl-3-oxosuccinate (R01652). Non-enzymatic.

[Fatty acid biosynthesis, initiation (module M00082, complete in this genome)]
1. Acetyl-CoA <=> Malonyl-CoA. ATP + Acetyl-CoA + HCO3- <=> ADP + Orthophosphate + Malonyl-CoA (R00742, EC 6.4.1.2). Catalysed by acetyl-CoA carboxylase, biotin carboxylase subunit: CSG_17010; acetyl-CoA carboxylase carboxyl transferase subunit alpha: CSG_15020; acetyl-CoA carboxylase carboxyl transferase subunit beta: CSG_3330; acetyl-CoA carboxylase biotin carboxyl carrier protein: CSG_17020.
2. Malonyl-CoA <=> Malonyl-[acyl-carrier protein]. Malonyl-CoA + Acyl-carrier protein <=> CoA + Malonyl-[acyl-carrier protein] (R01626, EC 2.3.1.39). Catalysed by [acyl-carrier-protein] S-malonyltransferase: CSG_16510.
3. From the substrate of step 1: Acetyl-CoA <=> Acetyl-[acyl-carrier protein]. Reaction R01624. No gene is listed for this step.
4. Acetyl-[acyl-carrier protein] + Malonyl-[acyl-carrier protein] <=> Acetoacetyl-[acp]. Reaction R04355 (CSG_15010), as in step 1 of module M00083.
- Alternative to steps 3-4: Acetyl-CoA + Malonyl-[acyl-carrier protein] <=> Acetoacetyl-[acp]. Acetyl-CoA + Malonyl-[acyl-carrier protein] <=> Acetoacetyl-[acp] + CoA + CO2 (R10707, EC 2.3.1.180). Catalysed by 3-oxoacyl-[acyl-carrier-protein] synthase III: CSG_3190.

[Serine biosynthesis, glycerate-3P => serine (module M00020, complete in this genome)]
1. 3-Phospho-D-glycerate <=> 3-Phosphonooxypyruvate. 3-Phospho-D-glycerate + NAD+ <=> 3-Phosphonooxypyruvate + NADH + H+ (R01513, EC 1.1.1.95). Catalysed by D-3-phosphoglycerate dehydrogenase / 2-oxoglutarate reductase: CSG_13950.
2. 3-Phosphonooxypyruvate <=> O-Phospho-L-serine. O-Phospho-L-serine + 2-Oxoglutarate <=> 3-Phosphonooxypyruvate + L-Glutamate (R04173, EC 2.6.1.52). Catalysed by phosphoserine aminotransferase: CSG_3360.
3. O-Phospho-L-serine <=> L-Serine. O-Phospho-L-serine + H2O <=> L-Serine + Orthophosphate (R00582, EC 3.1.3.3). Catalysed by phosphoserine phosphatase: CSG_4130.

[Proline biosynthesis, glutamate => proline (module M00015, complete in this genome)]
1. L-Glutamate <=> L-Glutamyl 5-phosphate. ATP + L-Glutamate <=> ADP + L-Glutamyl 5-phosphate (R00239, EC 2.7.2.11). Catalysed by glutamate 5-kinase: CSG_16700.
2. L-Glutamyl 5-phosphate <=> L-Glutamate 5-semialdehyde. L-Glutamate 5-semialdehyde + Orthophosphate + NADP+ <=> L-Glutamyl 5-phosphate + NADPH + H+ (R03313, EC 1.2.1.41). Catalysed by glutamate-5-semialdehyde dehydrogenase: CSG_6620.
3. L-Glutamate 5-semialdehyde <=> (S)-1-Pyrroline-5-carboxylate. L-Glutamate 5-semialdehyde <=> (S)-1-Pyrroline-5-carboxylate + H2O (R03314). Non-enzymatic.
4. (S)-1-Pyrroline-5-carboxylate <=> L-Proline. L-Proline + NADP+ <=> (S)-1-Pyrroline-5-carboxylate + NADPH + H+ (R01251, EC 1.5.1.2). Catalysed by pyrroline-5-carboxylate reductase: CSG_17060.

[Dissimilatory nitrate reduction, nitrate => ammonia (module M00530, complete in this genome)]
1. Nitrate <=> Nitrite. Nitrite + Acceptor + H2O <=> Nitrate + Reduced acceptor (R00798, EC 1.7.99.-). Catalysed by nitrate reductase (cytochrome): CSG_8320; nitrate reductase (cytochrome), electron transfer subunit: CSG_8350. Alternatively: 2 Ferrocytochrome + Nitrate <=> 2 Ferricytochrome + Nitrite + H2O (R03071, EC 1.9.6.1). Catalysed by nitrate reductase (cytochrome): CSG_8320.
2. Nitrite <=> Ammonia. Ammonia + 2 H2O + 6 Ferricytochrome c <=> Nitrite + 6 Ferrocytochrome c + 6 H+ (R05712, EC 1.7.2.2). Catalysed by nitrite reductase (cytochrome c-552): CSG_13910; cytochrome c nitrite reductase small subunit: CSG_13900.

[Phosphatidylethanolamine (PE) biosynthesis, PA => PS => PE (module M00093, complete in this genome)]
1. Phosphatidate <=> CDP-diacylglycerol. CTP + Phosphatidate <=> Diphosphate + CDP-diacylglycerol (R01799, EC 2.7.7.41). Catalysed by phosphatidate cytidylyltransferase: CSG_2910.
2. CDP-diacylglycerol <=> Phosphatidylserine. CDP-diacylglycerol + L-Serine <=> CMP + Phosphatidylserine (R01800, EC 2.7.8.8). Catalysed by CDP-diacylglycerol---serine O-phosphatidyltransferase: CSG_14850.
3. Phosphatidylserine <=> Phosphatidylethanolamine. Phosphatidylserine <=> Phosphatidylethanolamine + CO2 (R02055, EC 4.1.1.65). Catalysed by phosphatidylserine decarboxylase: CSG_14860, CSG_8390.

[Arginine biosynthesis, ornithine => arginine (module M00844, complete in this genome)]
1. Carbamoyl phosphate + L-Ornithine <=> L-Citrulline. Carbamoyl phosphate + L-Ornithine <=> Orthophosphate + L-Citrulline (R01398, EC 2.1.3.3). Catalysed by ornithine carbamoyltransferase: CSG_17100.
2. L-Citrulline + L-Aspartate <=> N-(L-Arginino)succinate. ATP + L-Citrulline + L-Aspartate <=> AMP + Diphosphate + N-(L-Arginino)succinate (R01954, EC 6.3.4.5). Catalysed by argininosuccinate synthase: CSG_11470.
3. N-(L-Arginino)succinate <=> L-Arginine + Fumarate. N-(L-Arginino)succinate <=> Fumarate + L-Arginine (R01086, EC 4.3.2.1). Catalysed by argininosuccinate lyase: CSG_14430.

[UDP-BacNAc4NAc biosynthesis, UDP-GlcNAc => UDP-BacNAc4NAc (module M01010, complete in this genome)]
1. UDP-N-acetyl-alpha-D-glucosamine <=> UDP-2-acetamido-4-dehydro-2,6-dideoxyglucose. UDP-N-acetyl-alpha-D-glucosamine <=> UDP-2-acetamido-4-dehydro-2,6-dideoxyglucose + H2O (R10266, EC 4.2.1.135). Catalysed by UDP-N-acetylglucosamine 4,6-dehydratase: CSG_14930.
2. UDP-2-acetamido-4-dehydro-2,6-dideoxyglucose <=> UDP-2-acetamido-4-amino-2,4,6-trideoxy-alpha-D-glucose. UDP-2-acetamido-4-amino-2,4,6-trideoxy-alpha-D-glucose + 2-Oxoglutarate <=> UDP-2-acetamido-4-dehydro-2,6-dideoxyglucose + L-Glutamate (R04529, EC 2.6.1.34). Catalysed by UDP-N-acetylbacillosamine transaminase: CSG_14940.
3. UDP-2-acetamido-4-amino-2,4,6-trideoxy-alpha-D-glucose <=> UDP-N,N'-diacetylbacillosamine. UDP-2-acetamido-4-amino-2,4,6-trideoxy-alpha-D-glucose + Acetyl-CoA <=> UDP-N,N'-diacetylbacillosamine + CoA (R10099, EC 2.3.1.203). Catalysed by UDP-N-acetylbacillosamine N-acetyltransferase: CSG_15170.

[Cysteine biosynthesis, serine => cysteine (module M00021, complete in this genome)]
1. L-Serine <=> O-Acetyl-L-serine. L-Serine + Acetyl-CoA <=> O-Acetyl-L-serine + CoA (R00586, EC 2.3.1.30). Catalysed by serine O-acetyltransferase: CSG_10960.
2. O-Acetyl-L-serine + Hydrogen sulfide <=> L-Cysteine. O-Acetyl-L-serine + Hydrogen sulfide <=> L-Cysteine + Acetate (R00897, EC 2.5.1.47). Catalysed by cysteine synthase: CSG_10710.

[Phosphate acetyltransferase-acetate kinase pathway, acetyl-CoA => acetate (module M00579, complete in this genome)]
1. Acetyl-CoA <=> Acetyl phosphate. Acetyl-CoA + Orthophosphate <=> CoA + Acetyl phosphate (R00230, EC 2.3.1.8). Catalysed by phosphate acetyltransferase: CSG_11770.
2. Acetyl phosphate <=> Acetate. ATP + Acetate <=> ADP + Acetyl phosphate (R00315, EC 2.7.2.1). Catalysed by acetate kinase: CSG_11780.

[Proline degradation, proline => glutamate (module M00970, complete in this genome)]
1. L-Proline <=> (S)-1-Pyrroline-5-carboxylate. L-Proline + Quinone <=> (S)-1-Pyrroline-5-carboxylate + Hydroquinone (R01253, EC 1.5.5.2). Catalysed by RHH-type transcriptional regulator, proline utilization regulon repressor / proline dehydrogenase / delta 1-pyrroline-5-carboxylate dehydrogenase: CSG_13880.
2. (S)-1-Pyrroline-5-carboxylate <=> L-Glutamate 5-semialdehyde. L-Glutamate 5-semialdehyde <=> (S)-1-Pyrroline-5-carboxylate + H2O (R03314). Non-enzymatic.
3. L-Glutamate 5-semialdehyde <=> L-Glutamate. L-Glutamate 5-semialdehyde + NADP+ + H2O <=> L-Glutamate + NADPH + H+ (R13148, EC 1.2.1.88). Catalysed by RHH-type transcriptional regulator, proline utilization regulon repressor / proline dehydrogenase / delta 1-pyrroline-5-carboxylate dehydrogenase: CSG_13880.

[UDP-GlcA/GalA biosynthesis, UDP-Glc => UDP-GlcA => UDP-GalA (module M00999, complete in this genome)]
1. UDP-glucose <=> UDP-glucuronate. UDP-glucose + H2O + 2 NAD+ <=> UDP-glucuronate + 2 NADH + 2 H+ (R00286, EC 1.1.1.22). Catalysed by UDPglucose 6-dehydrogenase: CSG_15260.
2. UDP-glucuronate <=> UDP-D-galacturonate (R01385, EC 5.1.3.6). Catalysed by UDP-glucuronate 4-epimerase: CSG_15340.

[Citrate cycle (TCA cycle, Krebs cycle) (module M00009, partly present)]
1. Acetyl-CoA + Oxaloacetate <=> Citrate. Reaction R00351 (CSG_2610), as in step 1 of module M00010.
2. Citrate <=> Isocitrate. Reaction R01325 (CSG_9970), as in step 2 of module M00010. Then: Reaction R01900 (CSG_9970), as in step 2 of module M00010. Alternatively: Reaction R01324 (CSG_9970), as in step 2 of module M00010.
3. Isocitrate <=> 2-Oxoglutarate. Reaction R01899 (Isocitrate dehydrogenase [NADP]), as in step 3 of module M00010. Then: Reaction R00268 (Isocitrate dehydrogenase [NADP]), as in step 3 of module M00010. Alternatively: Reaction R00267 (Isocitrate dehydrogenase [NADP]), as in step 3 of module M00010.
4. 2-Oxoglutarate + Enzyme N6-(lipoyl)lysine => [Dihydrolipoyllysine-residue succinyltransferase] S-succinyldihydrolipoyllysine. Reaction R00621 then R03316 or R01700. No gene is listed for this step.
5. [Dihydrolipoyllysine-residue succinyltransferase] S-succinyldihydrolipoyllysine => Succinyl-CoA + Enzyme N6-(dihydrolipoyl)lysine. Reaction R02570. No gene is listed for this step.
6. Enzyme N6-(dihydrolipoyl)lysine <=> Enzyme N6-(lipoyl)lysine. Reaction R07618. No gene is listed for this step.
- Alternative to steps 4-5: 2-Oxoglutarate <=> Succinyl-CoA. 2 Reduced ferredoxin + Succinyl-CoA + CO2 + 2 H+ <=> 2 Oxidized ferredoxin + 2-Oxoglutarate + CoA (R01197, EC 1.2.7.11, 1.2.7.3). Catalysed by 2-oxoglutarate/2-oxoacid ferredoxin oxidoreductase subunit alpha: CSG_10840; 2-oxoglutarate/2-oxoacid ferredoxin oxidoreductase subunit beta: CSG_10850; 2-oxoglutarate ferredoxin oxidoreductase subunit delta: CSG_10830; 2-oxoglutarate ferredoxin oxidoreductase subunit gamma: CSG_10860.
7. Succinyl-CoA <=> Succinate. ATP + Succinate + CoA <=> ADP + Orthophosphate + Succinyl-CoA (R00405, EC 6.2.1.5). Catalysed by succinyl-CoA synthetase alpha subunit: CSG_10820; succinyl-CoA synthetase beta subunit: CSG_10810.
8. Succinate <=> Fumarate. Quinone + Succinate <=> Hydroquinone + Fumarate (R02164, EC 1.3.5.1). Catalysed by succinate dehydrogenase flavoprotein subunit: CSG_4950; succinate dehydrogenase iron-sulfur subunit: CSG_4940; succinate dehydrogenase subunit C: CSG_4960.
9. Fumarate <=> (S)-Malate. (S)-Malate <=> Fumarate + H2O (R01082, EC 4.2.1.2). Catalysed by fumarate hydratase, class II: CSG_10290.
10. (S)-Malate <=> Oxaloacetate. (S)-Malate + NAD+ <=> Oxaloacetate + NADH + H+ (R00342, EC 1.1.1.37). Catalysed by malate dehydrogenase: CSG_10800. Alternatively: (S)-Malate + Quinone <=> Oxaloacetate + Hydroquinone (R00361, EC 1.1.5.4). Catalysed by malate dehydrogenase (quinone): CSG_6560.

[Reductive citrate cycle (Arnon-Buchanan cycle) (module M00173, partly present)]
1. Acetyl-CoA <=> Pyruvate. 2 Reduced ferredoxin + Acetyl-CoA + CO2 + 2 H+ <=> 2 Oxidized ferredoxin + Pyruvate + CoA (R01196, EC 1.2.7.1, 1.2.7.11). Catalysed by 2-oxoglutarate/2-oxoacid ferredoxin oxidoreductase subunit alpha: CSG_10840; 2-oxoglutarate/2-oxoacid ferredoxin oxidoreductase subunit beta: CSG_10850; pyruvate-ferredoxin/flavodoxin oxidoreductase: CSG_4720. Alternatively: Pyruvate + CoA + Oxidized flavodoxin <=> Acetyl-CoA + CO2 + Reduced flavodoxin (R10866, EC 1.2.8.1). Catalysed by pyruvate-ferredoxin/flavodoxin oxidoreductase: CSG_4720.
2. Pyruvate <=> Phosphoenolpyruvate. Reaction R00199 or R00206. No gene is listed for this step.
3. Phosphoenolpyruvate <=> Oxaloacetate. Reaction R00345. No gene is listed for this step.
- Alternative to steps 2-3: Pyruvate <=> Oxaloacetate. ATP + Pyruvate + HCO3- <=> ADP + Orthophosphate + Oxaloacetate (R00344, EC 6.4.1.1). Catalysed by pyruvate carboxylase subunit A: CSG_6760; pyruvate carboxylase subunit B: CSG_14410.
4. Oxaloacetate <=> (S)-Malate. Reaction R00342 (CSG_10800), as in step 10 of module M00009.
5. (S)-Malate <=> Fumarate. Reaction R01082 (CSG_10290), as in step 9 of module M00009.
6. Fumarate <=> Succinate. Reaction R02164 (CSG_4950, CSG_4940, CSG_4960), as in step 8 of module M00009.
7. Succinate <=> Succinyl-CoA. Reaction R00405 (CSG_10820, CSG_10810), as in step 7 of module M00009.
8. Succinyl-CoA <=> 2-Oxoglutarate. Reaction R01197 (CSG_10840, CSG_10850, CSG_10830, CSG_10860), as in the alternative to steps 4-5 of module M00009.
9. 2-Oxoglutarate <=> Isocitrate. Reaction R00267 (Isocitrate dehydrogenase [NADP]), as in step 3 of module M00010.
10. Isocitrate <=> cis-Aconitate. Reaction R01900 (CSG_9970), as in step 2 of module M00010.
11. cis-Aconitate <=> Citrate. Reaction R01325 (CSG_9970), as in step 2 of module M00010.
12. Citrate <=> (3S)-Citryl-CoA. Reaction R01322. No gene is listed for this step.
13. (3S)-Citryl-CoA <=> Oxaloacetate + Acetyl-CoA. Reaction R00354. No gene is listed for this step.

[De novo purine biosynthesis, PRPP + glutamine => IMP (module M00048, partly present)]
1. 5-Phospho-alpha-D-ribose 1-diphosphate + L-Glutamine <=> 5-Phosphoribosylamine. 5-Phosphoribosylamine + Diphosphate + L-Glutamate <=> L-Glutamine + 5-Phospho-alpha-D-ribose 1-diphosphate + H2O (R01072, EC 2.4.2.14). Catalysed by amidophosphoribosyltransferase: CSG_3800.
2. 5-Phosphoribosylamine <=> 5'-Phosphoribosylglycinamide. ATP + 5-Phosphoribosylamine + Glycine <=> ADP + Orthophosphate + 5'-Phosphoribosylglycinamide (R04144, EC 6.3.4.13). Catalysed by phosphoribosylamine---glycine ligase: CSG_14080.
3. 5'-Phosphoribosylglycinamide <=> 5'-Phosphoribosyl-N-formylglycinamide. 10-Formyltetrahydrofolate + 5'-Phosphoribosylglycinamide <=> Tetrahydrofolate + 5'-Phosphoribosyl-N-formylglycinamide (R04325, EC 2.1.2.2). Catalysed by phosphoribosylglycinamide formyltransferase 1: CSG_18160.
4. 5'-Phosphoribosyl-N-formylglycinamide <=> 2-(Formamido)-N1-(5'-phosphoribosyl)acetamidine. ATP + 5'-Phosphoribosyl-N-formylglycinamide + L-Glutamine + H2O <=> ADP + Orthophosphate + 2-(Formamido)-N1-(5'-phosphoribosyl)acetamidine + L-Glutamate (R04463, EC 6.3.5.3). Catalysed by phosphoribosylformylglycinamidine synthase subunit PurS: CSG_10450; phosphoribosylformylglycinamidine synthase subunit PurQ / glutaminase: CSG_10440; phosphoribosylformylglycinamidine synthase subunit PurL: CSG_2020.
5. 2-(Formamido)-N1-(5'-phosphoribosyl)acetamidine <=> Aminoimidazole ribotide. ATP + 2-(Formamido)-N1-(5'-phosphoribosyl)acetamidine <=> ADP + Orthophosphate + Aminoimidazole ribotide (R04208, EC 6.3.3.1). Catalysed by phosphoribosylformylglycinamidine cyclo-ligase: CSG_19470.
6. Aminoimidazole ribotide <=> 5-Carboxyamino-1-(5-phospho-D-ribosyl)imidazole. Reaction R07404. No gene is listed for this step.
7. 5-Carboxyamino-1-(5-phospho-D-ribosyl)imidazole <=> 1-(5-Phospho-D-ribosyl)-5-amino-4-imidazolecarboxylate (R07405, EC 5.4.99.18). Catalysed by 5-(carboxyamino)imidazole ribonucleotide mutase: CSG_9450.
8. 1-(5-Phospho-D-ribosyl)-5-amino-4-imidazolecarboxylate <=> 1-(5'-Phosphoribosyl)-5-amino-4-(N-succinocarboxamide)-imidazole. ATP + 1-(5-Phospho-D-ribosyl)-5-amino-4-imidazolecarboxylate + L-Aspartate <=> ADP + Orthophosphate + 1-(5'-Phosphoribosyl)-5-amino-4-(N-succinocarboxamide)-imidazole (R04591, EC 6.3.2.6). Catalysed by phosphoribosylaminoimidazole-succinocarboxamide synthase: CSG_10460.
9. 1-(5'-Phosphoribosyl)-5-amino-4-(N-succinocarboxamide)-imidazole <=> 1-(5'-Phosphoribosyl)-5-amino-4-imidazolecarboxamide. 1-(5'-Phosphoribosyl)-5-amino-4-(N-succinocarboxamide)-imidazole <=> Fumarate + 1-(5'-Phosphoribosyl)-5-amino-4-imidazolecarboxamide (R04559, EC 4.3.2.2). Catalysed by adenylosuccinate lyase: CSG_19870.
